Path2Models BMID000000140704: Nitrotoluene degradation
Organism: Mycobacterium sp. (strain MCS)
2 reactions and 7 genes.
The model assigns no subsystems; reactions are grouped by the KEGG pathway of their KEGG reaction, so a group may be only a fragment of its pathway. Arrows are two-way because the pipeline did not curate directions.

1. acetyl-CoA:2,4-diamino-6-nitrotoluene N-acetyltransferase, EC 2.3.1.5
   acetyl-CoA(4-) + 2,4-Diamino-6-nitrotoluene <-> 4-Acetamido-2-amino-6-nitrotoluene + CoA  (intracellular)
   Genes: Mmcs_0211
   KEGG R08036

2. R08034, EC 1.12.7.2, 1.12.99.6, 1.2.7.1, 1.2.7.4, 1.2.99.2, 2.1.1.245
   2,4-Diamino-6-nitrotoluene <-> 2,4-Diamino-6-hydroxylaminotoluene  (intracellular)
   Genes: Mmcs_0489 or Mmcs_0490 or Mmcs_0491 or Mmcs_4602 or Mmcs_4603 or Mmcs_2144
   KEGG R08034